One subsystem of AGORA2 Klebsiella pneumoniae subsp pneumoniae KPNIH21, a genome-scale metabolic model of Klebsiella pneumoniae subsp pneumoniae KPNIH21, version 2.01: 19 reactions and 39 genes.
Reactions are grouped by the subsystem they have in other AGORA2 strains.

reaction | equation | compartment | EC | gene rule | PMID
ATP phosphoribosyltransferase | ATP + 5-Phospho-alpha-D-ribose 1-diphosphate -> Diphosphate + 1-(5-Phosphoribosyl)-ATP | cytoplasm | 2.4.2.17 | WP_002912152.1 or KPNIH21_RS02010 | -
phosphoribosyl-ATP pyrophosphatase | H2O + 1-(5-Phosphoribosyl)-ATP -> H+ + Diphosphate + 1-(5-Phosphoribosyl)-AMP | cytoplasm | 3.6.1.31 | KPNIH21_RS02045 and KPNIH21_RS02045 | -
phosphoribosyl-AMP cyclohydrolase | H2O + 1-(5-Phosphoribosyl)-AMP -> 1-(5-Phosphoribosyl)-5-[(5-phosphoribosylamino)methylideneamino]imidazole-4-carboxamide | cytoplasm | 3.5.4.19 | KPNIH21_RS02045 and KPNIH21_RS02045 | -
1-(5-phosphoribosyl)-5-[(5-phosphoribosylamino)methylideneamino)imidazole-4-carboxamide isomerase | 1-(5-Phosphoribosyl)-5-[(5-phosphoribosylamino)methylideneamino]imidazole-4-carboxamide <-> 5-[(5-phospho-1-deoxyribulos-1-ylamino)methylideneamino]-1-(5-phosphoribosyl)imidazole-4-carboxamide | cytoplasm | 5.3.1.16 | KPNIH21_RS02035 | -
Imidazole-glycerol-3-phosphate synthase | L-glutamine + 5-[(5-phospho-1-deoxyribulos-1-ylamino)methylideneamino]-1-(5-phosphoribosyl)imidazole-4-carboxamide -> 5-Amino-1-(5-Phospho-D-ribosyl)imidazole-4-carboxamide + D-erythro-1-(Imidazol-4-yl)glycerol 3-phosphate + L-glutamate + H+ | cytoplasm | 2.4.2.- | KPNIH21_RS02030 and (WP_002912259.1 or KPNIH21_RS02040) | -
imidazoleglycerol-phosphate dehydratase | D-erythro-1-(Imidazol-4-yl)glycerol 3-phosphate -> H2O + 3-(Imidazol-4-yl)-2-oxopropyl phosphate | cytoplasm | 4.2.1.19 | KPNIH21_RS02025 or KPNIH21_RS06460 or WP_004150913.1 | -
Histidinol-phosphate aminotransferase (EC 2.6.1.9) | 2-Oxoglutarate + L-Histidinol phosphate <-> L-glutamate + 3-(Imidazol-4-yl)-2-oxopropyl phosphate | cytoplasm | 2.6.1.9 | unknown gene and (KPNIH21_RS02020 or WP_002912220.1) | -
histidinol-phosphatase | H2O + L-Histidinol phosphate -> L-Histidinol + phosphate | cytoplasm | 3.1.3.15 | KPNIH21_RS02025 | -
histidinol dehydrogenase | H2O + L-Histidinol + 2 NAD+ -> 3 H+ + L-histidine + 2 NADH | cytoplasm | 1.1.1.23 | KPNIH21_RS02015 or WP_004152514.1 | -
Histidase | L-histidine -> Ammonium + Urocanate | cytoplasm | 4.3.1.3 | WP_002895420.1 or KPNIH21_RS27580 | -
Urocanase | H2O + Urocanate -> 4-Imidazolone-5-propanoate | cytoplasm | 4.2.1.49 | KPNIH21_RS27575 or WP_004151699.1 | -
Imidazolonepropionase | 4-Imidazolone-5-propanoate + H2O -> N-Formimidoyl-L-glutamate + H+ | cytoplasm | 3.5.2.7 | KPNIH21_RS27560 or WP_004151697.1 | -
formimidoylglutamase | N-Formimidoyl-L-glutamate + H2O + H+ -> Formamide + L-glutamate | cytoplasm | 3.5.3.8 | KPNIH21_RS27565 or KPNIH21_RS04135 | -
Histidine Decarboxylase | H+ + L-histidine -> CO2 + Histamine | cytoplasm | 4.1.1.22, 4.1.1.28 | KPNIH21_RS04400 or WP_004151857.1 | -
L-histidinol:NAD+ oxidoreductase | L-Histidinol + NAD+ <-> H+ + L-Histidinal + NADH | cytoplasm | - | KPNIH21_RS02015 or WP_004152514.1 or KPNIH21_RS02015 or WP_004152514.1 | -
L-histidinal:NAD+ oxidoreductase | H2O + L-Histidinal + NAD+ -> 2 H+ + L-histidine + NADH | cytoplasm | - | WP_004152514.1 or KPNIH21_RS02015 or KPNIH21_RS02015 or WP_004152514.1 | -
Imidazole Acetaldeyde Dehydrogenase | H2O + imidazole-4-acetaldehyde + NAD+ -> 2 H+ + imidazol-4-ylacetate + NADH | cytoplasm | 1.2.1.3 | WP_004151568.1 or WP_004152003.1 or WP_004150814.1 or WP_004151779.1 or WP_004151810.1 or WP_004151035.1 or KPNIH21_RS13480 or WP_002915818.1 or KPNIH21_RS08775 or KPNIH21_RS20735 or WP_002901243.1 | -
iad[c] amidohydrolase | H2O + Indole-3-acetamide -> indole-3-acetate + Ammonium | cytoplasm | 3.5.1.4 | KPNIH21_RS26935 or KPNIH21_RS13105 | -
N-Formyl-L-aspartate amidohydrolase | H2O + N-Formyl-L-aspartate <-> L-aspartate + Formate | cytoplasm | - | KPNIH21_RS03795 or WP_002898927.1 | -

Genes: WP_002912152.1, KPNIH21_RS02010, KPNIH21_RS27565, KPNIH21_RS04135, WP_002895420.1, KPNIH21_RS27580, KPNIH21_RS04400, WP_004151857.1, KPNIH21_RS02015, WP_004152514.1, KPNIH21_RS02025, KPNIH21_RS02020, WP_002912220.1, KPNIH21_RS02030, WP_002912259.1, KPNIH21_RS02040, KPNIH21_RS06460, WP_004150913.1, WP_004151568.1, WP_004152003.1, WP_004150814.1, WP_004151779.1, WP_004151810.1, WP_004151035.1, KPNIH21_RS13480, WP_002915818.1, KPNIH21_RS08775, KPNIH21_RS20735, WP_002901243.1, KPNIH21_RS26935, KPNIH21_RS13105, KPNIH21_RS27560, WP_004151697.1, KPNIH21_RS03795, WP_002898927.1, KPNIH21_RS02045, KPNIH21_RS02035, KPNIH21_RS27575, WP_004151699.1

Subsystem: Histidine metabolism